One subsystem of output (mishakula-group/BioEMMA_article), a genome-scale metabolic model of an organism or community that the file does not name: 8 reactions and 11 genes.

reaction | equation | compartment | EC | gene rule | PMID
ubiquinol oxidase (H+-transporting) | 5 H+ [cytosol] + O2 [cytosol] + 2 Ubiquinol-8 [cytosol] → 2 H2O [cytosol] + 5 H+ [extracellular space] + 2 Ubiquinone-8 [cytosol] | several | 7.1.1.3 | (BJKHBEAE_00424 or BJKHBEAE_03633) and (BJKHBEAE_00425 or BJKHBEAE_02497 or BJKHBEAE_03634) | -
fumarate reductase | Fumarate + Menaquinol 8 → Succinate + Menaquinone 8 | cytosol | 1.3.5.1 | (BJKHBEAE_01130 or BJKHBEAE_01844 or BJKHBEAE_01845 or BJKHBEAE_03643) and BJKHBEAE_01842 and BJKHBEAE_01843 | -
fumarate reductase complex (i.e. FRD, involved in anaerobic respiration, repressed in aerobic respiration) | Succinate + Ubiquinone-8 → Fumarate + Ubiquinol-8 | cytosol | 1.3.5.1 | (BJKHBEAE_01130 or BJKHBEAE_01844 or BJKHBEAE_01845 or BJKHBEAE_03643) and BJKHBEAE_01842 and BJKHBEAE_01843 | -
fumarate reductase | Fumarate + 2-Demethylmenaquinol 8 → Succinate + 2-Demethylmenaquinone 8 | cytosol | 1.3.5.1 | (BJKHBEAE_01130 or BJKHBEAE_01844 or BJKHBEAE_01845 or BJKHBEAE_03643) and BJKHBEAE_01842 and BJKHBEAE_01843 | -
Succinic dehydrogenase | Succinate + Ubiquinone-6 → Fumarate + Ubiquinol-6 | cytosol | 1.3.5.1 | (BJKHBEAE_01130 or BJKHBEAE_01844 or BJKHBEAE_01845 or BJKHBEAE_03643) and BJKHBEAE_01842 and BJKHBEAE_01843 | -
fumarate reductase | Fumarate + Menaquinol6 → Succinate + Menaquinone6 | cytosol | 1.3.5.1 | (BJKHBEAE_01130 or BJKHBEAE_01844 or BJKHBEAE_01845 or BJKHBEAE_03643) and BJKHBEAE_01842 and BJKHBEAE_01843 | -
succinate dehydrogenase (menaquinol 7:0 proton) | Fumarate [cytosol] + mql7 [extracellular space] ⇌ Succinate [cytosol] + Menaquinone 7 [extracellular space] | several | 1.3.5.1 | (BJKHBEAE_01130 or BJKHBEAE_01844 or BJKHBEAE_01845 or BJKHBEAE_03643) and BJKHBEAE_01842 and BJKHBEAE_01843 | -
succinate dehydrogenase (methylmenaquinol 7: 0proton) | Fumarate [cytosol] + methymenaquinol 7 [extracellular space] → Succinate [cytosol] + methylmenaquinone 7 [extracellular space] | several | 1.3.5.1 | (BJKHBEAE_01130 or BJKHBEAE_01844 or BJKHBEAE_01845 or BJKHBEAE_03643) and BJKHBEAE_01842 and BJKHBEAE_01843 | -

Subsystem: succinate to cytochrome bo oxidase electron transfer